Oxidative Phosphorylation in Escherichia coli (genome 562.55296)
Subsystem of BiGGr 562_55296, a genome-scale metabolic model of Escherichia coli (genome 562.55296). It holds 49 reactions and 94 genes.
The model file names no subsystems; reactions are grouped by the subsystem or pathway that their identifiers have in BiGG, VMH, KEGG or MetaCyc, so a group may be only a fragment of its pathway.

reaction | equation | compartment | EC | gene rule | PMID
glycerol-3-phosphate dehydrogenase (ubiquinone-8) | sn-glycerol 3-phosphate(2-) + ubiquinone-8 -> glycerone phosphate(2-) + ubiquinol-8 | cytosol | - | (HPMMEPBK_01361 and HPMMEPBK_01360 and HPMMEPBK_01359) or HPMMEPBK_02702 | -
gamma-butyrobetainyl-CoA: carnitine CoA transferase | gamma-butyrobetainyl-CoA(3-) + (R)-carnitine <-> (R)-carnitinyl-CoA(3-) + 4-(trimethylammonio)butanoate | cytosol | 2.8.3.21 | HPMMEPBK_03765 | -
crotonobetainyl-CoA: carnitine CoA transferase | (R)-carnitine + (E)-4-(trimethylammonio)but-2-enoyl-CoA(3-) <-> (R)-carnitinyl-CoA(3-) + (E)-4-(trimethylammonio)but-2-enoate | cytosol | 2.8.3.21 | HPMMEPBK_03765 | -
Carnityl-CoA dehydratse | (R)-carnitinyl-CoA(3-) <-> (E)-4-(trimethylammonio)but-2-enoyl-CoA(3-) + H2O | cytosol | 4.2.1.149 | HPMMEPBK_03763 | -
carnitine-CoA racemase | (R)-carnitinyl-CoA(3-) <-> (S)-carnitinyl-CoA(3-) | cytosol | 5.1.1 | HPMMEPBK_03763 | -
Crotonobetaine-CoA Ligase | ATP(4-) + coenzyme A(4-) + (E)-4-(trimethylammonio)but-2-enoate -> ADP(3-) + (E)-4-(trimethylammonio)but-2-enoyl-CoA(3-) + phosphate | cytosol | - | HPMMEPBK_03764 | -
ATP synthase (four protons for one ATP) (periplasm) | ADP(3-) [cytosol] + 4 hydron [periplasm] + phosphate [cytosol] <-> ATP(4-) [cytosol] + H2O [cytosol] + 3 hydron [cytosol] | several | 3.6.3.14 | (HPMMEPBK_03027 and HPMMEPBK_03019 and HPMMEPBK_03021 and HPMMEPBK_03023 and HPMMEPBK_03022 and HPMMEPBK_03020 and HPMMEPBK_03026 and HPMMEPBK_03024 and HPMMEPBK_03025) or (HPMMEPBK_03019 and HPMMEPBK_03021 and HPMMEPBK_03023 and HPMMEPBK_03022 and HPMMEPBK_03020 and HPMMEPBK_03026 and HPMMEPBK_03024 and HPMMEPBK_03025) | -
polyphosphate kinase | ATP(4-) + diphosphate(3-) -> ADP(3-) + triphosphate(4-) | cytosol | - | HPMMEPBK_01656 | -
polyphosphate kinase | ATP(4-) + phosphate -> ADP(3-) + diphosphate(3-) | cytosol | - | HPMMEPBK_01656 | -
D-Carnitine-CoA Ligase | ATP(4-) + coenzyme A(4-) + (S)-carnitine -> ADP(3-) + (S)-carnitinyl-CoA(3-) + phosphate | cytosol | - | HPMMEPBK_03764 | -
Carnitine-CoA Ligase | ATP(4-) + coenzyme A(4-) + (R)-carnitine -> ADP(3-) + (R)-carnitinyl-CoA(3-) + phosphate | cytosol | - | HPMMEPBK_03766 | -
NADH dehydrogenase (demethylmenaquinone-8 & 0 protons) | 2-demethylmenaquinone-8 + hydron + NADH(2-) -> 2-demethylmenaquinol-8 + NAD(1-) | cytosol | - | HPMMEPBK_00212 or HPMMEPBK_00114 or HPMMEPBK_03774 or HPMMEPBK_03000 | -
Trimethylamine N-oxide reductase (demethylmenaquinol 8) | 2-demethylmenaquinol-8 + hydron + trimethylamine N-oxide -> 2-demethylmenaquinone-8 + H2O + trimethylammonium | cytosol | - | HPMMEPBK_04619 and HPMMEPBK_04620 and HPMMEPBK_04618 | -
glycerol-3-phosphate dehydrogenase (demethylmenaquinone-8) | 2-demethylmenaquinone-8 + sn-glycerol 3-phosphate(2-) -> 2-demethylmenaquinol-8 + glycerone phosphate(2-) | cytosol | 1.1.99.5 | HPMMEPBK_01361 and HPMMEPBK_01360 and HPMMEPBK_01359 | -
Dimethyl sulfoxide reductase (Demethylmenaquinol 8) | 2-demethylmenaquinol-8 + dimethyl sulfoxide -> 2-demethylmenaquinone-8 + dimethyl sulfide + H2O | cytosol | - | HPMMEPBK_04619 and HPMMEPBK_04620 and HPMMEPBK_04618 | -
NADPH Quinone Reductase (2-Demethylmenaquinone-8) | 2-demethylmenaquinone-8 + hydron + NADPH(4-) -> 2-demethylmenaquinol-8 + NADP(3-) | cytosol | - | HPMMEPBK_02288 | -
Trimethylamine N-oxide reductase (demethylmenaquinol 8) (periplasm) | 2-demethylmenaquinol-8 [cytosol] + hydron [periplasm] + trimethylamine N-oxide [periplasm] -> 2-demethylmenaquinone-8 [cytosol] + H2O [periplasm] + trimethylammonium [periplasm] | several | - | (HPMMEPBK_00106 and HPMMEPBK_00105) or (HPMMEPBK_00975 and HPMMEPBK_00976) | -
Hydrogenase (Demethylmenaquinone-8: 2 protons) (periplasm) | 2-demethylmenaquinone-8 [cytosol] + dihydrogen [cytosol] + 2 hydron [cytosol] -> 2-demethylmenaquinol-8 [cytosol] + 2 hydron [periplasm] | several | 1.18.99.1 | (HPMMEPBK_00081 and HPMMEPBK_00082 and HPMMEPBK_00080) or (HPMMEPBK_02257 and HPMMEPBK_02260 and HPMMEPBK_02259 and HPMMEPBK_02258) | -
Dimethyl sulfoxide reductase (Demethylmenaquinol 8) (periplasm) | 2-demethylmenaquinol-8 [cytosol] + dimethyl sulfoxide [periplasm] -> 2-demethylmenaquinone-8 [cytosol] + dimethyl sulfide [periplasm] + H2O [periplasm] | several | - | HPMMEPBK_00975 and HPMMEPBK_00976 | -
NADH dehydrogenase (demethylmenaquinone-8 & 3 protons) (periplasm) | 2-demethylmenaquinone-8 [cytosol] + 4 hydron [cytosol] + NADH(2-) [cytosol] -> 2-demethylmenaquinol-8 [cytosol] + 3 hydron [periplasm] + NAD(1-) [cytosol] | several | 1.6.5.3 | HPMMEPBK_01394 and HPMMEPBK_01392 and HPMMEPBK_01399 and HPMMEPBK_01397 and HPMMEPBK_01393 and HPMMEPBK_01403 and HPMMEPBK_01391 and HPMMEPBK_01402 and HPMMEPBK_01398 and HPMMEPBK_01396 and HPMMEPBK_01401 and HPMMEPBK_01395 and HPMMEPBK_01400 | -
NAD(P) transhydrogenase (periplasm) | 2 hydron [periplasm] + NADH(2-) [cytosol] + NADP(3-) [cytosol] -> 2 hydron [cytosol] + NAD(1-) [cytosol] + NADPH(4-) [cytosol] | several | 1.6.1.1 | HPMMEPBK_00697 and HPMMEPBK_00698 | -
NADH dehydrogenase (menaquinone-8 & 0 protons) | hydron + menaquinone-8 + NADH(2-) -> menaquinol-8 + NAD(1-) | cytosol | - | HPMMEPBK_00212 or HPMMEPBK_03000 or HPMMEPBK_03774 or HPMMEPBK_00114 | -
Dimethyl sulfoxide reductase (Menaquinol 8) | dimethyl sulfoxide + menaquinol-8 -> dimethyl sulfide + H2O + menaquinone-8 | cytosol | - | (HPMMEPBK_00684 and HPMMEPBK_00685 and HPMMEPBK_00683 and HPMMEPBK_00682) or (HPMMEPBK_04619 and HPMMEPBK_04620 and HPMMEPBK_04618) | -
glycerol-3-phosphate dehydrogenase (menaquinone-8) | sn-glycerol 3-phosphate(2-) + menaquinone-8 -> glycerone phosphate(2-) + menaquinol-8 | cytosol | - | HPMMEPBK_01361 and HPMMEPBK_01360 and HPMMEPBK_01359 | -
Trimethylamine N-oxide reductase (menaquinol 8) | hydron + menaquinol-8 + trimethylamine N-oxide -> H2O + menaquinone-8 + trimethylammonium | cytosol | - | (HPMMEPBK_04619 and HPMMEPBK_04620 and HPMMEPBK_04618) or (HPMMEPBK_00684 and HPMMEPBK_00685 and HPMMEPBK_00683 and HPMMEPBK_00682) | -
Hydrogenase (menaquinone8: 2 protons) (periplasm) | dihydrogen [cytosol] + 2 hydron [cytosol] + menaquinone-8 [cytosol] -> 2 hydron [periplasm] + menaquinol-8 [cytosol] | several | - | (HPMMEPBK_00081 and HPMMEPBK_00082 and HPMMEPBK_00080) or (HPMMEPBK_02257 and HPMMEPBK_02260 and HPMMEPBK_02259 and HPMMEPBK_02258) | -
Trimethylamine N-oxide reductase (menaquinol 8) (periplasm) | hydron [periplasm] + menaquinol-8 [cytosol] + trimethylamine N-oxide [periplasm] -> H2O [periplasm] + menaquinone-8 [cytosol] + trimethylammonium [periplasm] | several | - | (HPMMEPBK_00106 and HPMMEPBK_00105) or (HPMMEPBK_00975 and HPMMEPBK_00976) | -
L-Lactate dehydrogenase (menaquinone) | (S)-lactate + menaquinone-8 -> menaquinol-8 + pyruvate | cytosol | 1.1.2.3 | (HPMMEPBK_04043 and HPMMEPBK_04045 and HPMMEPBK_04044) or HPMMEPBK_02891 | -
Dimethyl sulfoxide reductase (Menaquinol 8) (periplasm) | dimethyl sulfoxide [periplasm] + menaquinol-8 [cytosol] -> dimethyl sulfide [periplasm] + H2O [periplasm] + menaquinone-8 [cytosol] | several | - | HPMMEPBK_00975 and HPMMEPBK_00976 | -
NADPH Quinone Reductase (Menaquinone-8) | hydron + menaquinone-8 + NADPH(4-) -> menaquinol-8 + NADP(3-) | cytosol | - | HPMMEPBK_02288 | -
cytochrome oxidase bd (menaquinol-8: 2 protons) (periplasm) | 2 hydron [cytosol] + menaquinol-8 [cytosol] + 0.5 dioxygen [cytosol] -> H2O [cytosol] + 2 hydron [periplasm] + menaquinone-8 [cytosol] | several | - | HPMMEPBK_00086 and HPMMEPBK_00087 | -
NADH dehydrogenase (menaquinone-8 & 3 protons) (periplasm) | 4 hydron [cytosol] + menaquinone-8 [cytosol] + NADH(2-) [cytosol] -> 3 hydron [periplasm] + menaquinol-8 [cytosol] + NAD(1-) [cytosol] | several | 1.6.5.3 | HPMMEPBK_01394 and HPMMEPBK_01392 and HPMMEPBK_01399 and HPMMEPBK_01397 and HPMMEPBK_01393 and HPMMEPBK_01403 and HPMMEPBK_01391 and HPMMEPBK_01402 and HPMMEPBK_01398 and HPMMEPBK_01396 and HPMMEPBK_01401 and HPMMEPBK_01395 and HPMMEPBK_01400 | -
quinol monooxygenase (menaquinol 8) | menaquinol-8 + 2 dioxygen -> 2 hydron + menaquinone-8 + 2 superoxide | cytosol | - | HPMMEPBK_02289 | -
nitrite Reductase (NADH) | 5 hydron + 3 NADH(2-) + nitrite -> 2 H2O + 3 NAD(1-) + ammonium | cytosol | 1.7.1.15, 1.7.1.4 | HPMMEPBK_02643 and HPMMEPBK_02642 | -
NAD transhydrogenase | NAD(1-) + NADPH(4-) -> NADH(2-) + NADP(3-) | cytosol | 1.6.1.1, 1.6.1.2, 1.6.1.3 | HPMMEPBK_03263 | -
NADH dehydrogenase (ubiquinone-8 ) | hydron + NADH(2-) + ubiquinone-8 -> NAD(1-) + ubiquinol-8 | cytosol | - | HPMMEPBK_00212 or HPMMEPBK_03774 or HPMMEPBK_03000 or HPMMEPBK_00114 | -
NADH dehydrogenase (ubiquinone-8 & 3 protons) (periplasm) | 4 hydron [cytosol] + NADH(2-) [cytosol] + ubiquinone-8 [cytosol] -> 3 hydron [periplasm] + NAD(1-) [cytosol] + ubiquinol-8 [cytosol] | several | 1.6.5.3 | HPMMEPBK_02097 | -
cytochrome oxidase bd (ubiquinol-8: 2 protons) (periplasm) | 2 hydron [cytosol] + 0.5 dioxygen [cytosol] + ubiquinol-8 [cytosol] -> H2O [cytosol] + 2 hydron [periplasm] + ubiquinone-8 [cytosol] | several | - | (HPMMEPBK_00086 and HPMMEPBK_00087) or (HPMMEPBK_04433 and HPMMEPBK_04432 and HPMMEPBK_04434) | -
NADPH Quinone Reductase (Ubiquinone-8) | hydron + NADPH(4-) + ubiquinone-8 -> NADP(3-) + ubiquinol-8 | cytosol | - | HPMMEPBK_02288 | -
hydrogenase (ubiquinone-8: 2 protons) (periplasm) | dihydrogen [cytosol] + 2 hydron [cytosol] + ubiquinone-8 [cytosol] -> 2 hydron [periplasm] + ubiquinol-8 [cytosol] | several | - | (HPMMEPBK_00081 and HPMMEPBK_00082 and HPMMEPBK_00080) or (HPMMEPBK_02257 and HPMMEPBK_02260 and HPMMEPBK_02259 and HPMMEPBK_02258) or (HPMMEPBK_01897 and HPMMEPBK_01898 and HPMMEPBK_01899 and HPMMEPBK_01895 and HPMMEPBK_01896 and HPMMEPBK_01894) | -
cytochrome oxidase bo3 (ubiquinol-8: 4 protons) (periplasm) | 4 hydron [cytosol] + 0.5 dioxygen [cytosol] + ubiquinol-8 [cytosol] -> H2O [cytosol] + 4 hydron [periplasm] + ubiquinone-8 [cytosol] | several | - | HPMMEPBK_04147 and HPMMEPBK_04146 and HPMMEPBK_04144 and HPMMEPBK_04145 | -
formate dehydrogenase (quinone-8) (periplasm) | formate [periplasm] + 2 hydron [cytosol] + ubiquinone-8 [cytosol] -> CO2 [periplasm] + hydron [periplasm] + ubiquinol-8 [cytosol] | several | - | (HPMMEPBK_03193 and HPMMEPBK_03195 and HPMMEPBK_03192) or (HPMMEPBK_00588 and HPMMEPBK_00591 and HPMMEPBK_00590) | -
Formate Dehydrogenase (menaquinone-8) (periplasm) | formate [periplasm] + 2 hydron [cytosol] + menaquinone-8 [cytosol] -> CO2 [periplasm] + hydron [periplasm] + menaquinol-8 [cytosol] | several | - | (HPMMEPBK_00588 and HPMMEPBK_00591 and HPMMEPBK_00590) or (HPMMEPBK_03193 and HPMMEPBK_03195 and HPMMEPBK_03192) | -
pyruvate oxidase | H2O + pyruvate + ubiquinone-8 -> acetate + CO2 + ubiquinol-8 | cytosol | - | HPMMEPBK_04595 | -
Glucose dehydrogenase (ubiquinone-8 as acceptor) (periplasm) | D-glucopyranose [periplasm] + H2O [periplasm] + ubiquinone-8 [cytosol] -> D-gluconate [periplasm] + hydron [periplasm] + ubiquinol-8 [cytosol] | several | - | HPMMEPBK_03847 or HPMMEPBK_04538 | -
L-Lactate dehydrogenase (ubiquinone) | (S)-lactate + ubiquinone-8 -> pyruvate + ubiquinol-8 | cytosol | 1.1.2.3 | (HPMMEPBK_04045 and HPMMEPBK_04043 and HPMMEPBK_04044) or HPMMEPBK_02891 | -
D-lactate dehydrogenase | (R)-lactate + ubiquinone-8 -> pyruvate + ubiquinol-8 | cytosol | - | HPMMEPBK_01251 | -
quinol monooxygenase (Ubiquinol-8) | 2 dioxygen + ubiquinol-8 -> 2 hydron + 2 superoxide + ubiquinone-8 | cytosol | - | HPMMEPBK_02289 | -
succinate dehydrogenase (irreversible) | ubiquinone-8 + succinate(2-) -> fumarate(2-) + ubiquinol-8 | cytosol | - | HPMMEPBK_04421 and HPMMEPBK_04422 and HPMMEPBK_04423 and HPMMEPBK_04424 | -

Genes: HPMMEPBK_01361, HPMMEPBK_01360, HPMMEPBK_01359, HPMMEPBK_02702, HPMMEPBK_04595, HPMMEPBK_00212, HPMMEPBK_00114, HPMMEPBK_03774, HPMMEPBK_03000, HPMMEPBK_00684, HPMMEPBK_00685, HPMMEPBK_00683, HPMMEPBK_00682, HPMMEPBK_04619, HPMMEPBK_04620, HPMMEPBK_04618, HPMMEPBK_03765, HPMMEPBK_03763, HPMMEPBK_03263, HPMMEPBK_02643, HPMMEPBK_02642, HPMMEPBK_00697, HPMMEPBK_00698, HPMMEPBK_00106, HPMMEPBK_00105, HPMMEPBK_00975, HPMMEPBK_00976, HPMMEPBK_03027, HPMMEPBK_03019, HPMMEPBK_03021, HPMMEPBK_03023, HPMMEPBK_03022, HPMMEPBK_03020, HPMMEPBK_03026, HPMMEPBK_03024, HPMMEPBK_03025, HPMMEPBK_03847, HPMMEPBK_04538, HPMMEPBK_00081, HPMMEPBK_00082, HPMMEPBK_00080, HPMMEPBK_02257, HPMMEPBK_02260, HPMMEPBK_02259, HPMMEPBK_02258, HPMMEPBK_00086, HPMMEPBK_00087, HPMMEPBK_04433, HPMMEPBK_04432, HPMMEPBK_04434, HPMMEPBK_04043, HPMMEPBK_04045, HPMMEPBK_04044, HPMMEPBK_02891, HPMMEPBK_02288, HPMMEPBK_01656, HPMMEPBK_01251, HPMMEPBK_02289, HPMMEPBK_01897, HPMMEPBK_01898, HPMMEPBK_01899, HPMMEPBK_01895, HPMMEPBK_01896, HPMMEPBK_01894, HPMMEPBK_04147, HPMMEPBK_04146, HPMMEPBK_04144, HPMMEPBK_04145, HPMMEPBK_04421, HPMMEPBK_04422, HPMMEPBK_04423, HPMMEPBK_04424, HPMMEPBK_02097, HPMMEPBK_01394, HPMMEPBK_01392, HPMMEPBK_01399, HPMMEPBK_01397, HPMMEPBK_01393, HPMMEPBK_01403, HPMMEPBK_01391, HPMMEPBK_01402, HPMMEPBK_01398, HPMMEPBK_01396, HPMMEPBK_01401, HPMMEPBK_01395, HPMMEPBK_01400, HPMMEPBK_03764, HPMMEPBK_03766, HPMMEPBK_03193, HPMMEPBK_03195, HPMMEPBK_03192, HPMMEPBK_00588, HPMMEPBK_00591, HPMMEPBK_00590